Iron uptake and metabolism in an organism or community that the file does not name
Subsystem of SRR9205642.asm1 (Gibbons-Lab/2021_microbiome_course_data), a genome-scale metabolic model of an organism or community that the file does not name. It holds 8 reactions and 2 genes.
The model file names no subsystems; reactions are grouped by the subsystem or pathway that their identifiers have in BiGG, VMH, KEGG or MetaCyc, so a group may be only a fragment of its pathway.

reaction | equation | compartment | EC | gene rule | PMID
Carboxymycobactin secretion  to periplasm | Carboxymycobactin T (R=8 carbon, final carbon is carboxyl group) [cytosol] + H+ [periplasm] -> Carboxymycobactin T (R=8 carbon, final carbon is carboxyl group) [periplasm] + H+ [cytosol] | several | - | - | -
Carboxymycobactin secretion  to extracellular | Carboxymycobactin T (R=8 carbon, final carbon is carboxyl group) [periplasm] + H+ [periplasm] -> Carboxymycobactin T (R=8 carbon, final carbon is carboxyl group) [extracellular space] + H+ [cytosol] | several | - | - | -
Iron transport from ferric dicitrate via ABC system  periplasm | ATP [cytosol] + Fe(III)dicitrate [periplasm] + H2O [cytosol] -> ADP [cytosol] + Fe(III)dicitrate [cytosol] + H+ [cytosol] + Phosphate [cytosol] | several | - | k141_49_6 | -
Ferric dicitrate chelation | 2 Citrate + Iron (Fe3+) <-> Fe(III)dicitrate | cytosol | - | none (spontaneous) | -
Ferrypioverdine  Pputida specific  Ton dependent transport | Ferrypyoverdine P putida KT2440 specific [extracellular space] + H+ [periplasm] -> Ferrypyoverdine P putida KT2440 specific [periplasm] + H+ [cytosol] | several | - | - | -
Ferrypyoverdine  dissociation reduction  Pputida specific | 2 Ferrypyoverdine P putida KT2440 specific + Reduced pyrroloquinoline-quinone <-> 2 Fe2+ + 2 H+ + Pyrroloquinoline-quinone + 2 Pyoverdine P putida specific | periplasm | - | - | -
Pyoverdine export system | ATP [cytosol] + H2O [cytosol] + Pyoverdine P putida specific [periplasm] -> ADP [cytosol] + H+ [cytosol] + Phosphate [cytosol] + Pyoverdine P putida specific [extracellular space] | several | - | k141_37_148 | -
Ferripyoverdine complex formation  P putida KT2440 specific | Iron (Fe3+) + Pyoverdine P putida specific <-> Ferrypyoverdine P putida KT2440 specific | extracellular space | - | none (spontaneous) | -

Genes: k141_49_6, k141_37_148